One subsystem of 212042.8 (emmamglass/PATHGENN), a genome-scale metabolic model of Anaplasma phagocytophilum str. HZ: 4 reactions and 4 genes.
The model file names no subsystems; reactions are grouped by the subsystem or pathway that their identifiers have in BiGG, VMH, KEGG or MetaCyc, so a group may be only a fragment of its pathway.
Identifiers like aph:APH_1258 are KEGG genes, often of other species, which seem to stand in for this genome's matching genes.

1. Fructose-Bisphosphate Aldolase, Putative, EC 4.1.2.13
   Glycerone-phosphate + Glyceraldehyde3-phosphate <=> D-fructose-1,6-bisphosphate  (cytosol)
   Genes: aph:APH_1258

2. Fructose-1,6-Bisphosphatase, Putative / D-Fructose-1,6-Bisphosphate 1-Phosphohydrolase, Putative / Fbpase, Putative, EC 3.1.3.11
   D-fructose-1,6-bisphosphate + H2O <=> Phosphate + D-fructose-6-phosphate  (cytosol)
   Genes: aph:APH_0222

3. Formate dehydrogenase (NADP+), EC 1.17.1.10, 1.2.1.43
   NADP + Formate => NADPH + CO2  (cytosol)
   Genes: geb:GM18_3695

4. 5,10-methylenetetrahydromethanopterin:glycine hydroxymethyltransferase, EC 2.1.2.-, 2.1.2.1
   H4MPT + L-Serine <=> 5,10-Methylenetetrahydromethanopterin + H2O + Glycine  (cytosol)
   Genes: aph:APH_0154

Genes: aph:APH_0222, aph:APH_1258, geb:GM18_3695, aph:APH_0154

Subsystem: Methane metabolism